Phenylalanine metabolism - Exiguobacterium sp. Helios
KEGG pathway exh00360
Organism: Exiguobacterium sp. Helios (Prokaryotes > Bacteria > Bacilli > Exiguobacterium)
Genes are placed on KEGG's reference pathway by orthology. The organism may not use every step.
Only part of this genome's gene assignments is listed here.
Class: Metabolism > Amino acid metabolism

Reactions
  Phenylacetyl-CoA => 2-(1,2-Epoxy-1,2-dihydrophenyl)acetyl-CoA. Phenylacetyl-CoA + Oxygen + NADPH + H+ <=> 2-(1,2-Epoxy-1,2-dihydrophenyl)acetyl-CoA + H2O + NADP+ (R09838, EC 1.14.13.149). Catalysed by ring-1,2-phenylacetyl-CoA epoxidase subunit PaaA: paaA (HNY42_03450); ring-1,2-phenylacetyl-CoA epoxidase subunit PaaB: paaH (HNY42_03455); ring-1,2-phenylacetyl-CoA epoxidase subunit PaaC: paaC (HNY42_03460); ring-1,2-phenylacetyl-CoA epoxidase subunit PaaD: paaJ (HNY42_03465).
  Phenylpyruvate <=> L-Phenylalanine. L-Phenylalanine + 2-Oxoglutarate <=> Phenylpyruvate + L-Glutamate (R00694, EC 2.6.1.1). Catalysed by aspartate aminotransferase: HNY42_10660.
  L-Phenylalanine <=> Phenylpyruvate. L-Phenylalanine + H2O + NAD+ <=> Phenylpyruvate + Ammonia + NADH + H+ (R00688, EC 1.4.1.20). Catalysed by phenylalanine dehydrogenase: HNY42_03435.
